One subsystem of 2016_06_29_EIs (marichards/methanococcus), a genome-scale metabolic model of an organism or community that the file does not name: 10 reactions and 1 gene.

1. myristoyl-lipoteichoic acid synthesis (n=24), linked, N-acetylglucosamine substituted, EC 2.7.8.-
   Myristoyllipoteichoic acid (n=24), linked, unsubstituted + 24 UDP-N-acetylglucosamine <-> 24 UDP + Myristoyllipoteichoic acid (n=24), linked, N-acetyl-D-glucosamine  (cytosol)
   Genes: MMP1423

2. anteisoheptadecanoyl-lipoteichoic acid synthesis (n=24), linked, N-acetylglucosamine substituted, EC 2.7.8.-
   24 UDP-N-acetylglucosamine + Anteisoheptadecanoyllipoteichoic acid (n=24), linked, unsubstituted <-> 24 UDP + Anteisoheptadecanoyllipoteichoic acid (n=24), linked, N-acetyl-D-glucosamine  (cytosol)
   Genes: MMP1423

3. isohexadecanoyl-lipoteichoic acid synthesis (n=24), linked, N-acetylglucosamine substituted, EC 2.7.8.-
   24 UDP-N-acetylglucosamine + Isohexadecanoyllipoteichoic acid (n=24), linked, unsubstituted <-> 24 UDP + Isohexadecanoyllipoteichoic acid (n=24), linked, N-acetyl-D-glucosamine  (cytosol)
   Genes: MMP1423

4. stearoyl-lipoteichoic acid synthesis (n=24), linked, N-acetylglucosamine substituted, EC 2.7.8.-
   24 UDP-N-acetylglucosamine + Stearoyllipoteichoic acid (n=24), linked, unsubstituted <-> 24 UDP + Stearoyllipoteichoic acid (n=24), linked, N-acetyl-D-glucosamine  (cytosol)
   Genes: MMP1423

5. palmitoyl-lipoteichoic acid synthesis (n=24), linked, N-acetylglucosamine substituted, EC 2.7.8.-
   24 UDP-N-acetylglucosamine + Palmitoyllipoteichoic acid (n=24), linked, unsubstituted <-> 24 UDP + Palmitoyllipoteichoic acid (n=24), linked, N-acetyl-D-glucosamine  (cytosol)
   Genes: MMP1423

6. isotetradecanoyl-lipoteichoic acid synthesis (n=24), linked, N-acetylglucosamine substituted, EC 2.7.8.-
   24 UDP-N-acetylglucosamine + Isotetradecanoyllipoteichoic acid (n=24), linked, unsubstituted <-> 24 UDP + Isotetradecanoyllipoteichoic acid (n=24), linked, N-acetyl-D-glucosamine  (cytosol)
   Genes: MMP1423

7. isoheptadecanoyl-lipoteichoic acid synthesis (n=24), linked, N-acetylglucosamine substituted, EC 2.7.8.-
   24 UDP-N-acetylglucosamine + Isoheptadecanoyllipoteichoic acid (n=24), linked, unsubstituted <-> 24 UDP + Isoheptadecanoyllipoteichoic acid (n=24), linked, N-acetyl-D-glucosamine  (cytosol)
   Genes: MMP1423

8. anteisopentadecanoyl-lipoteichoic acid synthesis (n=24), linked, N-acetylglucosamine substituted, EC 2.7.8.-
   24 UDP-N-acetylglucosamine + Anteisopentadecanoyllipoteichoic acid (n=24), linked, unsubstituted <-> 24 UDP + Anteisopentadecanoyllipoteichoic acid (n=24), linked, N-acetyl-D-glucosamine  (cytosol)
   Genes: MMP1423

9. UDP-N-acetylglucosamine:undecaprenylphosphate N-acetylglucosamine -1-phosphate transferase, EC 2.7.8.33
   UDP-N-acetylglucosamine + Undecaprenylphosphate <-> UMP + Undecaprenyl diphospho N-acetyl-glucosamine  (cytosol)
   Genes: MMP1423

10. isopentadecanoyl-lipoteichoic acid synthesis (n=24), linked, N-acetylglucosamine substituted, EC 2.7.8.-
   24 UDP-N-acetylglucosamine + Isopentadecanoyllipoteichoic acid (n=24), linked, unsubstituted <-> 24 UDP + Isopentadecanoyllipoteichoic acid (n=24), linked, N-acetyl-D-glucosamine  (cytosol)
   Genes: MMP1423

Subsystem: Teichoic and Lipoteichoic Acids Biosynthesis